One subsystem of Sutterella_wadsworthensis_2_1_59BFAA_SEED_model (LuisSoares/MMinte), a genome-scale metabolic model of Sutterella wadsworthensis: 11 reactions and 10 genes.
The model file names no subsystems; reactions are grouped by the subsystem or pathway that their identifiers have in BiGG, VMH, KEGG or MetaCyc, so a group may be only a fragment of its pathway.

- 2,3-Dimethylmalate ⇌ Pyruvate + Propionate in the cytosol_0. 2,3-Dimethylmalate pyruvate-lyase (EC 4.1.3.32), encoded by RefSeq.742823.3.ADMG01000053.CDS.7997.8851.fwd.
- H2O + Nicotinate ribonucleotide → Phosphate + Nicotinate D-ribonucleoside in the cytosol_0. Nicotinate D-ribonucleotide phosphohydrolase (EC 3.1.3.5), encoded by fig|742823.3.peg.665.
- H2O + Nicotinamide → NH3 + Niacin in the cytosol_0. Nicotinamide amidohydrolase (EC 3.5.1.19, 3.5.1.4), encoded by fig|742823.3.peg.2187.
- PPi + Nicotinate ribonucleotide ⇌ PRPP + Niacin in the cytosol_0. Nicotinate D ribonucleotide diphosphate phosphoribosyltransferase (EC 2.4.2.11), encoded by RefSeq.742823.3.ADMG01000008.CDS.5641.6822.rev or fig|742823.3.peg.267.
- ATP + Nicotinate ribonucleotide ⇌ PPi + Deamido-NAD in the cytosol_0. ATP:nicotinamide-nucleotide adenylyltransferase (EC 2.7.7.1, 2.7.7.18), encoded by fig|742823.3.peg.419 or fig|742823.3.peg.419.
- H2O + ATP + L-Glutamine + Deamido-NAD → NAD + PPi + AMP + L-Glutamate + 2 H+ in the cytosol_0. Deamido-NAD+:L-glutamine amido-ligase (AMP-forming) (EC 6.3.5.1), encoded by RefSeq.742823.3.ADMG01000039.CDS.15795.19724.rev.
- ATP + NH3 + Deamido-NAD → NAD + PPi + AMP + 2 H+ in the cytosol_0. deamido NAD ammonia ligase AMP forming (EC 6.3.1.5, 6.3.5.1), encoded by fig|742823.3.peg.2104 or RefSeq.742823.3.ADMG01000039.CDS.15795.19724.rev.
- ATP + NAD ⇌ NADP + ADP + H+ in the cytosol_0. ATP:NAD+ 2'-phosphotransferase (EC 2.7.1.23), encoded by fig|742823.3.peg.1751.
- H2O + Nicotinamide ribonucleotide → Phosphate + N-Ribosylnicotinamide in the cytosol_0. Nicotinamide ribonucleotide phosphohydrolase (EC 3.1.3.5), encoded by fig|742823.3.peg.665.
- ATP + N-Ribosylnicotinamide ⇌ ADP + H+ + Nicotinamide ribonucleotide in the cytosol_0. ATP:N-ribosylnicotinamide 5'-phosphotransferase (EC 2.7.1.22), encoded by fig|742823.3.peg.1480.
- ATP + Nicotinamide ribonucleotide ⇌ NAD + PPi in the cytosol_0. ATP:nicotinamide-nucleotide adenylyltransferase (EC 2.7.7.1, 2.7.7.18), encoded by fig|742823.3.peg.419.

Genes: RefSeq.742823.3.ADMG01000053.CDS.7997.8851.fwd, fig|742823.3.peg.665, RefSeq.742823.3.ADMG01000039.CDS.15795.19724.rev, fig|742823.3.peg.2187, fig|742823.3.peg.419, RefSeq.742823.3.ADMG01000008.CDS.5641.6822.rev, fig|742823.3.peg.267, fig|742823.3.peg.1480, fig|742823.3.peg.1751, fig|742823.3.peg.2104

Subsystem: Nicotinate and nicotinamide metabolism